One subsystem of AGORA2 Enterococcus faecium TX0133B, a genome-scale metabolic model of Enterococcus faecium TX0133B, version 2.01: 3 reactions and 11 genes.

1. Aminobutyraldehyde Dehydrogenase, EC 1.2.1.-, 1.2.1.19, 1.2.1.3
   4-Aminobutanal + H2O + NAD+ → 4-Aminobutanoate + 2 H+ + NADH  (cytosol)
   Genes: E6A31_RS02070 or HMPREF9526_RS03380

2. N-(D-1-carboxyethyl)-beta-alanine:NAD+ oxidoreductase(beta-alanine-forming)
   beta-Alanopine + H2O + NAD+ ⇌ beta-alanine + H+ + NADH + Pyruvate  (cytosol)
   Genes: HMPREF9526_RS05100 or WP_002288392.1 or HMPREF9526_RS02385 or HMPREF9526_RS05875 or HMPREF9526_RS05225 or E6A31_RS08325 or E6A31_RS08025

3. N-Acetyl-beta-alanine amidohydrolase
   H2O + N-Acetyl-beta-alanine ⇌ Acetate + beta-alanine  (cytosol)
   Genes: HMPREF9526_RS08890 or nagA

Genes: E6A31_RS02070, HMPREF9526_RS03380, HMPREF9526_RS05100, WP_002288392.1, HMPREF9526_RS02385, HMPREF9526_RS05875, HMPREF9526_RS05225, E6A31_RS08325, E6A31_RS08025, HMPREF9526_RS08890, nagA

Subsystem: Beta-alanine metabolism